Lactobacillus fermentum strain S6 (Tjmoutinho/Lactobacillus): Butanoate metabolism
Organism: Limosilactobacillus fermentum
3 reactions and 3 genes.
The model file names no subsystems; reactions are grouped by the subsystem or pathway that their identifiers have in BiGG, VMH, KEGG or MetaCyc, so a group may be only a fragment of its pathway.

1. (R,R)-Butane-2,3-diol:NAD+ oxidoreductase, EC 1.1.1.4
   NAD + BDOH ⇌ NADH + H+ + ACTN  (cytosol)
   Genes: 1613_._134_._peg_._744

2. (R)-Acetoin racemase, EC 5.1.2.4
   ACTN ⇌ (S)-Acetoin  (cytosol)
   Genes: 1613_._134_._peg_._401 or 1613_._134_._peg_._937

3. Acetoin:NAD+ oxidoreductase, EC 1.1.1.-, 1.1.1.304, 1.1.1.5
   NAD + ACTN ⇌ NADH + H+ + DTYL  (cytosol)
   Genes: 1613_._134_._peg_._744

Genes: 1613_._134_._peg_._744, 1613_._134_._peg_._401, 1613_._134_._peg_._937